Cholesterol metabolism in Homo sapiens
Subsystem of blankName (saracardoso/Metabolic_Models), a genome-scale metabolic model of Homo sapiens. It holds 57 reactions and 31 genes.

1. MAR01437, EC 2.3.3.10
   acetoacetyl-CoA + acetyl-CoA + H2O => CoA + H+ + HMG-CoA  (cytosol)
   Genes: HMGCS1
   Evidence: PMID 7913309, 11087424, 11108725, 1358203, 7893153

2. MAR01451, EC 4.1.1.33
   (R)-5-diphosphomevalonate + ATP => ADP + CO2 + isopentenyl-pPP + Pi  (cytosol)
   Genes: MVD
   Evidence: PMID 8626466, 11108725, 12121718, 12520181, 12736493, 12913254, 14972328, 15467276, 17180682, 8626466, 9375384

3. MAR01457, EC 2.5.1.1, 2.5.1.10, 2.5.1.29
   dimethylallyl-PP + isopentenyl-pPP => geranyl-PP + PPi  (cytosol)
   Genes: GGPS1 or FDPS
   Evidence: PMID 10026212, 9741684, 16684881, 11108725, 12121718, 17180682, 7295734, 8119922, 8188698

4. MAR01460, EC 2.5.1.1, 2.5.1.10, 2.5.1.29
   geranyl-PP + isopentenyl-pPP => farnesyl-PP + PPi  (cytosol)
   Genes: GGPS1 or FDPS
   Evidence: PMID 10026212, 9741684, 16684881, 11108725, 12121718, 17180682, 7295734, 8119922, 8188698

5. MAR01531, EC 1.14.13.15
   H+ + NADH + O2 + provitamin D3 => 27alpha-hydroxy-7-dehydrocholesterol + H2O + NAD+  (cytosol)
   Genes: CYP27A1
   Evidence: PMID 11254748, 12581873 Closed in the default model.

6. MAR01570, EC 1.3.1.72
   H+ + NADPH + zymosterol => cholestenol + NADP+  (cytosol)
   Genes: DHCR24
   Evidence: PMID 12162789, 9291139, 9638657

7. MAR01577, EC 4.1.3.4
   HMG-CoA => acetoacetate + acetyl-CoA  (mitochondria)
   Genes: HMGCL or HMGCLL1
   Evidence: PMID 8440722, 164460, 8440722 Closed in the default model.

8. MAR01576, EC 6.2.1.16
   acetoacetate + ATP + CoA => acetoacetyl-CoA + AMP + PPi  (mitochondria)
   Genes: AACS
   Evidence: PMID 4073493

9. MAR03105, EC 2.3.1.9
   acetoacetyl-CoA + CoA => 2 acetyl-CoA  (peroxisome)
   Genes: ACAT2
   Evidence: PMID 10064897, 10806397, 1121274, 11330060, 15733928, 1679347, 16927236, 17236799, 1735445, 1979337, 3194209, 6131897, 6378901, 7911016, 8241273 Closed in the default model.

10. MAR04630, EC 1.1.1.34
   2 H+ + HMG-CoA + 2 NADPH => (R)-mevalonate + CoA + 2 NADP+  (peroxisome)
   Genes: HMGCR
   Evidence: PMID 10698924, 11108725, 12454262, 3745272, 3883347

11. Mevalonate Kinase (ATP) (MAR01520), EC 2.7.1.36
   (R)-mevalonate + ATP => ADP + H+ + (R)-5-phosphomevalonate  (peroxisome)
   Genes: MVK
   Evidence: PMID 11111079

12. Phosphomevalonate Kinase (MAR01628), EC 2.7.4.2
   ATP + (R)-5-phosphomevalonate => ADP + (R)-5-diphosphomevalonate  (peroxisome)
   Genes: PMVK
   Evidence: PMID 11111079

13. Diphosphomevalonate Decarboxylase (MAR00441), EC 4.1.1.33
   ATP + (R)-5-diphosphomevalonate => ADP + CO2 + isopentenyl-pPP + Pi  (peroxisome)
   Genes: MVD
   Evidence: PMID 8188698

14. Dimethylallyltranstransferase (MAR00285), EC 2.5.1.1
   isopentenyl-pPP + dimethylallyl-PP => PPi + geranyl-PP  (peroxisome)
   Genes: FDPS
   Evidence: PMID 8188698

15. Geranyltranstransferase (MAR01397), EC 2.5.1.10
   isopentenyl-pPP + geranyl-PP => PPi + farnesyl-PP  (peroxisome)
   Genes: FDPS
   Evidence: PMID 8188698

16. Isopentenyl-Diphosphate D-Isomerase (MAR01468), EC 5.3.3.2
   isopentenyl-pPP <=> dimethylallyl-PP  (peroxisome)
   Genes: IDI1 or IDI2
   Evidence: PMID 11111079

17. Hydroxymethylglutaryl Coenzyme A Lyase (MAR01449), EC 4.1.3.4
   HMG-CoA => acetyl-CoA + acetoacetate  (peroxisome)
   Genes: HMGCL
   Evidence: PMID 11111079 Closed in the default model.

18. Cytochrome P450 Lanosterol 14-Alpha-Demethylase (NADP) (MAR01497), EC 1.14.14.1
   2 H+ + lanosterol + 3 NADPH + 3 O2 => 4,4-dimethyl-5alpha-cholesta-8,14,24-trien-3beta-ol + formate + 4 H2O + 3 NADP+  (cytosol)
   Genes: CYP4F8
   Evidence: PMID 10405341

19. Cholesterol Monooxygenase (MAR01578)
   cholesterol + H+ + NADPH + O2 => H2O + NADP+ + 20-hydroxycholesterol  (mitochondria)
   Evidence: PMID 1525048 Closed in the default model.

20. Squalene Synthase (MAR01715), EC 2.5.1.21
   H+ + NADPH + 2 farnesyl-PP => NADP+ + 2 PPi + squalene  (endoplasmic reticulum)
   Genes: FDFT1
   Evidence: PMID 1318747

21. Squalene Epoxidase, Endoplasmic Reticular (NADP) (MAR01714), EC 1.14.99.7
   H+ + NADPH + O2 + squalene => H2O + NADP+ + squalene 2,3-oxide  (endoplasmic reticulum)
   Genes: SQLE
   Evidence: PMID 1964954

22. Lanosterol Synthase (MAR01498), EC 5.4.99.7
   squalene 2,3-oxide => lanosterol  (endoplasmic reticulum)
   Genes: LSS
   Evidence: PMID 17925399, 17925400, 18830876, 18830877

23. Lanosterol, NADPH:Oxygen Oxidoreductase (14-Methyl Cleaving) (MAR02200), EC 1.14.13.70
   2 H+ + 3 NADPH + 3 O2 + lanosterol => formate + 4 H2O + 3 NADP+ + 4,4-dimethyl-5alpha-cholesta-8,14,24-trien-3beta-ol  (endoplasmic reticulum)
   Genes: CYP51A1
   Evidence: PMID 11969204, 7946524

24. C-14 Sterol Reductase (MAR00101), EC 1.3.1.70
   H+ + NADPH + 4,4-dimethyl-5alpha-cholesta-8,14,24-trien-3beta-ol => NADP+ + 14-demethyllanosterol  (endoplasmic reticulum)
   Genes: TM7SF2
   Evidence: PMID 16784888

25. C-4 Sterol Methyl Oxidase (4, 4-Dimethylzymosterol) (MAR00116), EC 4.2.1.17
   3 H+ + 3 NADPH + 3 O2 + 14-demethyllanosterol => 4 H2O + 3 NADP+ + 4alpha-carboxy-4beta-methyl-5alpha-cholesta-8,24-dien-3beta-ol  (endoplasmic reticulum)
   Genes: MSMO1

26. C-3 Sterol Dehydrogenase (4-Methylzymosterol) (MAR00113)
   NADP+ + 4alpha-carboxy-4beta-methyl-5alpha-cholesta-8,24-dien-3beta-ol => CO2 + H+ + NADPH + 3-keto-4-methylzymosterol  (endoplasmic reticulum)
   Genes: NSDHL
   Evidence: PMID 10710235, 14506130

27. C-4 Methyl Sterol Oxidase (MAR00117)
   NADP+ + O2 + 3-keto-4-methylzymosterol => CO2 + H+ + NADPH + Zymosterol Intermediate 2  (endoplasmic reticulum)
   Genes: NSDHL

28. C-3 Sterol Keto Reductase (Zymosterol) (MAR00115), EC 4.2.1.17
   H+ + NADPH + Zymosterol Intermediate 2 => NADP+ + zymosterol  (endoplasmic reticulum)
   Genes: HSD17B4
   Evidence: PMID 12829805

29. 3-Beta-Hydroxysteroid-Delta (8), Delta (7)-Isomerase (MAR00443), EC 5.3.3.5
   zymosterol => 5alpha-cholesta-7,24-dien-3beta-ol  (endoplasmic reticulum)
   Genes: EBP
   Evidence: PMID 10391219

30. Lathosterol Oxidase (MAR01508), EC 1.3.3.2
   H+ + NADPH + O2 + 5alpha-cholesta-7,24-dien-3beta-ol => 2 H2O + NADP+ + 7-dehydrodesmosterol  (endoplasmic reticulum)
   Genes: SC5D
   Evidence: PMID 10344195

31. 7-Dehydrocholesterol Reductase (MAR00227), EC 1.3.1.21
   H+ + NADPH + 7-dehydrodesmosterol => NADP+ + desmosterol  (endoplasmic reticulum)
   Genes: DHCR7
   Evidence: PMID 9465114

32. 24-Dehydrocholesterol Reductase [Precursor] (MAR00222), EC 2.3.1.42
   FADH2 + desmosterol => cholesterol + FAD  (endoplasmic reticulum)
   Genes: DHCR24
   Evidence: PMID 17984220, 19520779, 19520780 Closed in the default model.

33. Desmosterol Reductase (MAR08218)
   H+ + NADPH + desmosterol => cholesterol + NADP+  (endoplasmic reticulum)
   Genes: DHCR24
   Evidence: PMID 17015489, 18216769, 6833883, 11229876 Closed in the default model.

34. Delta24-Sterol Reductase (MAR02337), EC 1.3.1.72
   H+ + NADPH + zymosterol => NADP+ + cholestenol  (endoplasmic reticulum)
   Genes: DHCR24
   Evidence: PMID 12162789, 9291139, 9638657 Closed in the default model.

35. 3-Beta-Hydroxysteroid-Delta (8), Delta (7)-Isomerase (MAR00445), EC 5.3.3.5
   cholestenol => lathosterol  (endoplasmic reticulum)
   Genes: EBP
   Evidence: PMID 10391219

36. Lathosterol Oxidase (MAR01510), EC 1.3.3.2
   H+ + NADPH + O2 + lathosterol => 2 H2O + NADP+ + provitamin D3  (endoplasmic reticulum)
   Genes: SC5D or CYP7A1
   Evidence: PMID 10344195

37. 7-Dehydrocholesterol Reductase (MAR00228), EC 1.3.1.21
   H+ + NADPH + provitamin D3 => cholesterol + NADP+  (endoplasmic reticulum)
   Genes: DHCR7
   Evidence: PMID 15670717 Closed in the default model.

38. Lanosterol D24-Reductase (MAR02206), EC 1.3.1.72
   NADP+ + lathosterol => H+ + NADPH + 5alpha-cholesta-7,24-dien-3beta-ol  (endoplasmic reticulum)
   Genes: DHCR24
   Evidence: PMID 7946524 Closed in the default model.

39. 5Alpha-Cholest-7-En-3Beta-Ol Delta7-Delta8-Isomerase (MAR02339), EC 5.3.3.5
   lathosterol <=> cholestenol  (endoplasmic reticulum)
   Genes: EBP
   Evidence: PMID 12133002, 4475632, 5810070

40. C-4 Methyl Sterol Oxidase (MAR00118)
   NAD+ + O2 + 3-keto-4-methylzymosterol => CO2 + H+ + NADH + Zymosterol Intermediate 2  (endoplasmic reticulum)
   Genes: MSMO1 or NSDHL Closed in the default model.

41. Hydroxysteroid (17-Beta) Dehydrogenase 7 (MAR02301), EC 1.1.1.270
   3 H+ + NADP+ + 3-keto-4-methylzymosterol => NADPH + 4alpha-methylzymosterol  (endoplasmic reticulum)
   Genes: HSD17B7
   Evidence: PMID 10544267, 12732193, 12829805 Closed in the default model.

42. Biosynthesis of Steroids Enzyme Catalyzed (MAR02302)
   2 H2O + 4alpha-methylzymosterol => CO2 + 6 H+ + zymosterol  (endoplasmic reticulum)
   Evidence: PMID 11108725 Closed in the default model.

43. C-3 Sterol Dehydrogenase (4-Methylzymosterol) (MAR00114)
   NAD+ + 4alpha-carboxy-4beta-methyl-5alpha-cholesta-8,24-dien-3beta-ol => CO2 + H+ + NADH + 3-keto-4-methylzymosterol  (endoplasmic reticulum)
   Genes: NSDHL
   Evidence: PMID 12829805 Closed in the default model.

44. 4, 4-Dimethyl-5A-Cholesta-8, 24-Dien-3B-Ol:NADP+ D14-Oxidoreductase (MAR02199), EC 1.3.1.70
   NADP+ + 14-demethyllanosterol <=> H+ + NADPH + 4,4-dimethyl-5alpha-cholesta-8,14,24-trien-3beta-ol  (endoplasmic reticulum)
   Genes: TM7SF2
   Evidence: PMID 11969204, 7946524

45. Methylsterol Monooxygenase (MAR02300), EC 1.14.13.72
   H+ + NADPH + 2 O2 + 14-demethyllanosterol => 2 H2O + NADP+ + 4alpha-carboxy-4beta-methyl-5alpha-cholesta-8,24-dien-3beta-ol  (endoplasmic reticulum)
   Evidence: PMID 14653780, 6299366, 7430141 Closed in the default model.

46. Presqualene Diphosphate:Farnesyl-Diphosphate Farnesyltransferase (MAR02147), EC 2.5.1.21
   H+ + NADPH + presqualene-PP <=> NADP+ + PPi + squalene  (endoplasmic reticulum)
   Genes: FDFT1
   Evidence: PMID 10449533, 1527001, 7864626, 8509416

47. Farnesyl-Diphosphate:Farnesyl-Diphosphate Farnesyltransferase (MAR02026), EC 2.5.1.21
   2 farnesyl-PP <=> PPi + presqualene-PP  (endoplasmic reticulum)
   Genes: FDFT1
   Evidence: PMID 11108725, 1527001, 17180682, 7864626, 8509416

48. RE3180C (MAR03536)
   3 24,25-dihydrolanosterol + CO2 <=> 2 H2O + 3 4,4-Dimethylcholesta-8(9),14-Dien-3Beta-Ol + 4 One Carbon Unit  (cytosol)
   Evidence: PMID 11111101

49. Delta14-Sterol Reductase (MAR03420), EC 1.3.1.70
   H+ + NADPH + 4,4-Dimethylcholesta-8(9),14-Dien-3Beta-Ol <=> 4,4-dimethyl-5alpha-cholesta-8-en-3-beta-ol + NADP+  (cytosol)
   Genes: TM7SF2
   Evidence: PMID 11111101

50. RE3181C (MAR03598)
   CO2 + 3 lanosterol => 3 4,4-dimethyl-5alpha-cholesta-8,14,24-trien-3beta-ol + 2 H2O + 4 One Carbon Unit  (cytosol)
   Evidence: PMID 11111101

51. Hydrolysis of 1-Gamma-Linolenoyl-Cholesterol, Cholesterol-Ester (18:3, Delta 6, 9, 12) (MAR09942), EC 3.1.1.13
   H2O + 1-Gamma-Linolenoyl-Cholesterol, Cholesterol-Ester (18:3, Delta 6, 9, 12) => cholesterol + gamma-linolenate + H+  (lysosome)
   Genes: LIPA or CEL
   Evidence: PMID 377822 Closed in the default model.

52. Hydrolysis of 1-Linoleoyl-Cholesterol, Cholesterol-Ester (18:2, Delta 9, 12) (MAR09943), EC 3.1.1.13
   H2O + 1-Linoleoyl-Cholesterol, Cholesterol-Ester (18:2, Delta 9, 12) => cholesterol + H+ + linoleate  (lysosome)
   Genes: LIPA or CEL
   Evidence: PMID 377822 Closed in the default model.

53. Hydrolysis of 1-Vaccenoyl-Cholesterol, Cholesterol-Ester (18:1, Delta 11) (MAR09944), EC 3.1.1.13
   H2O + 1-Vaccenoyl-Cholesterol, Cholesterol-Ester (18:1, Delta 11) => cholesterol + cis-vaccenic acid + H+  (lysosome)
   Genes: LIPA or CEL
   Evidence: PMID 377822 Closed in the default model.

54. Hydrolysis of 1-Timnodnoyl-Cholesterol, Cholesterol-Ester (20:5, Delta 5, 8, 11, 14, 17) (MAR09945), EC 3.1.1.13
   H2O + 1-Timnodnoyl-Cholesterol, Cholesterol-Ester (20:5, Delta 5,8,11,14,17) => cholesterol + EPA + H+  (lysosome)
   Genes: LIPA or CEL
   Evidence: PMID 377822 Closed in the default model.

55. Hydrolysis of Cholesteryl Arachidonate, Cholesterol-Ester (20:4, Delta 5, 8, 11, 14) (MAR09946), EC 3.1.1.13
   H2O + Cholesteryl Arachidonate, Cholesterol-Ester (20:4, Delta 5,8,11,14) => arachidonate + cholesterol + H+  (lysosome)
   Genes: LIPA or CEL
   Evidence: PMID 377822 Closed in the default model.

56. Hydrolysis of Cholesteryl Docosahexanoate, Cholesterol-Ester (22:6, Delta 4, 7, 10, 13, 16, 19) (MAR09947), EC 3.1.1.13
   H2O + Cholesteryl Docosahexanoate, Cholesterol-Ester (22:6, Delta 4,7,10,13,16,19) => cholesterol + DHA + H+  (lysosome)
   Genes: LIPA or CEL
   Evidence: PMID 377822 Closed in the default model.

57. Formation of Mevalonate-Lactone (MAR11506)
   (R)-mevalonate + H+ => H2O + Mevalonate-Lactone  (cytosol)
   Evidence: PMID 11522061 Closed in the default model.

Genes: HMGCS1, MVD, GGPS1, FDPS, CYP27A1, DHCR24, AACS, HMGCL, HMGCLL1, ACAT2, HMGCR, TM7SF2, NSDHL, HSD17B4, MSMO1, DHCR7, EBP, IDI1, IDI2, CYP4F8, LSS, SC5D, CYP7A1, MVK, PMVK, SQLE, FDFT1, CYP51A1, HSD17B7, LIPA, CEL